Porphyrin and chlorophyll metabolism in Clostridium novyi NT
Subsystem of KBase model GCF_000014125.1, a genome-scale metabolic model of Clostridium novyi NT. It holds 33 reactions and 21 genes.
The model file names no subsystems; reactions are grouped by the subsystem or pathway that their identifiers have in BiGG, VMH, KEGG or MetaCyc, so a group may be only a fragment of its pathway.

1. S-Adenosyl-L-methionine:precorrin-4 C20-methyltransferase (rxn02775_c0), EC 2.1.1.130
   S-Adenosyl-L-methionine + Precorrin 2 <-> S-Adenosyl-homocysteine + H+ + Precorrin 3A  (cytosol)
   Genes: NT01CX_RS10520
   KEGG R03948

2. cobalt-precorrin-4 methyltransferase (rxn04048_c0), EC 2.1.1.133
   S-Adenosyl-L-methionine + Cobalt-precorrin 4 <-> S-Adenosyl-homocysteine + H+ + Cobalt-precorrin 5  (cytosol)
   Genes: cobM
   KEGG R05810

3. S-adenosyl-L-methionine:precorrin-4 C11 methyltransferase (rxn03514_c0), EC 2.1.1.133
   S-Adenosyl-L-methionine + Precorrin 4 <-> S-Adenosyl-homocysteine + H+ + Precorrin 5  (cytosol)
   Genes: cobM
   KEGG R05181

4. S-Adenosyl-L-methionine:precorrin-3B C17-methyltransferase (rxn03513_c0), EC 2.1.1.131
   S-Adenosyl-L-methionine + Precorrin 3B <-> S-Adenosyl-homocysteine + 2 H+ + Precorrin 4  (cytosol)
   Genes: cobJ
   KEGG R05180

5. precorrin-3B C17-methyltransferase (rxn04047_c0), EC 2.1.1.131
   S-Adenosyl-L-methionine + Cobalt-precorrin 3 <-> S-Adenosyl-homocysteine + Cobalt-precorrin 4  (cytosol)
   Genes: cobJ
   KEGG R05809

6. ATP:cob(I)yrinic acid-a,c-diamide Cobeta-adenosyltransferase (rxn03535_c0), EC 2.5.1.17
   ATP + H+ + Cob(I)yrinate diamide <-> Triphosphate + Adenosyl cobyrinate diamide  (cytosol)
   Genes: cobO
   KEGG R05220

7. ATP:cobinamide Cobeta-adenosyltransferase (rxn05029_c0), EC 2.5.1.17
   ATP + H+ + Cobinamide <-> Triphosphate + Adenosyl cobinamide  (cytosol)
   Genes: cobO
   KEGG R07268

8. Adenosyl cobinamide kinase (rxn03536_c0), EC 2.7.1.156
   ATP + Adenosyl cobinamide <-> ADP + H+ + Adenosyl cobinamide phosphate  (cytosol)
   Genes: cobU
   KEGG R05221

9. adenosylcobyric acid:(R)-1-aminopropan-2-yl phosphate ligase (rxn04384_c0), EC 6.3.1.10
   ATP + (R)-1-Aminopropan-2-yl phosphate + Adenosylcobyric acid <-> ADP + Phosphate + H+ + Adenosyl cobinamide phosphate  (cytosol)
   Genes: NT01CX_RS05970
   KEGG R06529

10. Adenosyl cobinamide phosphate guanyltransferase (rxn03537_c0), EC 2.7.7.62
   GTP + Adenosyl cobinamide phosphate <-> PPi + H+ + Adenosylcobinamide-GDP  (cytosol)
   Genes: cobU
   KEGG R05222

11. Adenosylcobalamin 5'-phosphate synthase (rxn03538_c0), EC 2.7.8.26
   alpha-Ribazole + Adenosylcobinamide-GDP <-> H+ + GMP + Calomide  (cytosol)
   Genes: cobS
   KEGG R05223

12. rxn04413 (rxn04413_c0), EC 2.7.1.156
   GTP + Adenosyl cobinamide <-> GDP + H+ + Adenosyl cobinamide phosphate  (cytosol)
   Genes: cobU
   KEGG R06558

13. adenosylcobyric acid:(R)-1-aminopropan-2-ol ligase (ADP-forming) (rxn05054_c0), EC 6.3.1.10
   ATP + 1-Aminopropan-2-ol + Adenosylcobyric acid <-> ADP + Phosphate + H+ + Adenosyl cobinamide  (cytosol)
   Genes: NT01CX_RS05970
   KEGG R07302

14. adenosylcobyric acid synthase (glutamine-hydrolysing) (rxn03540_c0), EC 6.3.5.10
   4 H2O + 4 ATP + 4 L-Glutamine + Adenosyl cobyrinate diamide <-> 4 ADP + 4 Phosphate + 4 L-Glutamate + 4 H+ + Adenosylcobyric acid  (cytosol)
   Genes: NT01CX_RS05965
   KEGG R05225

15. L-Glutamate:tRNA(Glu) ligase (AMP-forming) (rxn06937_c0), EC 6.1.1.17, 6.1.1.24
   ATP + L-Glutamate + tRNA-Glu -> PPi + AMP + H+ + L-Glutamyl-tRNA-Glu  (cytosol)
   Genes: gltX
   KEGG R05578

16. L-glutamate-semialdehyde: NADP+ oxidoreductase(L-glutamyl-tRNA(Glu)-forming) (rxn06591_c0), EC 1.2.1.70
   NADPH + H+ + L-Glutamyl-tRNA-Glu <-> NADP + L-Glutamate1-semialdehyde + tRNA-Glu  (cytosol)
   Genes: hemA
   KEGG R04109

17. (S)-4-Amino-5-oxopentanoate 4,5-aminomutase (rxn01629_c0), EC 5.4.3.8
   5-Aminolevulinate <-> L-Glutamate1-semialdehyde  (cytosol)
   Genes: hemL
   KEGG R02272

18. cobyrinate:L-glutamine amido-ligase (ADP-forming) (rxn06979_c0), EC 6.3.5.11
   2 H2O + 2 ATP + 2 L-Glutamine + Cobyrinate <-> 2 ADP + 2 Phosphate + 2 L-Glutamate + 2 H+ + Cob(II)yrinate diamide  (cytosol)
   Genes: NT01CX_RS09240
   KEGG R05815

19. 5-aminolevulinate hydro-lyase (adding 5-aminolevulinate and cyclizing; porphobilinogen-forming) (rxn00029_c0), EC 4.2.1.24
   2 5-Aminolevulinate -> 2 H2O + H+ + Porphobilinogen  (cytosol)
   Genes: hemB
   KEGG R00036

20. porphobilinogen:(4-[2-carboxyethyl]-3-[carboxymethyl]pyrrol-2-yl)methyltransferase (hydrolysing) (rxn00060_c0), EC 2.5.1.61, 4.3.1.8
   H2O + 4 Porphobilinogen -> 4 NH3 + Hydroxymethylbilane  (cytosol)
   Genes: hemC
   KEGG R00084

21. Hydroxymethylbilane hydro-lyase(cyclizing) (rxn02264_c0), EC 4.2.1.75
   Hydroxymethylbilane <-> H2O + UroporphyrinogenIII  (cytosol)
   Genes: cobA
   KEGG R03165

22. Uroporphyrinogen-III carboxy-lyase (rxn02288_c0), EC 4.1.1.37
   4 H+ + UroporphyrinogenIII -> 4 CO2 + CoproporphyrinogenIII  (cytosol)
   KEGG R03197

23. Coproporphyrinogen:oxygen oxidoreductase(decarboxylating) (rxn02303_c0), EC 1.3.3.3
   O2 + 2 H+ + CoproporphyrinogenIII <-> 2 H2O + 2 CO2 + ProtoporphyrinogenIX  (cytosol)
   Genes: hemW
   KEGG R03220

24. Protoporphyrinogen-IX:oxygen oxidoreductase (rxn02304_c0), EC 1.3.3.4
   3 O2 + 2 ProtoporphyrinogenIX -> 6 H2O + 2 Protoporphyrin  (cytosol)
   KEGG R03222

25. protoheme ferro-lyase (protoporphyrin-forming) (rxn00224_c0), EC 4.99.1.1
   Protoporphyrin + Fe2+ -> Heme + 2 H+  (cytosol)
   KEGG R00310

26. L-threonine-O-3-phosphate carboxy-lyase (rxn04385_c0), EC 4.1.1.81
   H+ + L-Threonine phosphate -> CO2 + (R)-1-Aminopropan-2-yl phosphate  (cytosol)
   Genes: NT01CX_RS05975
   KEGG R06530

27. precorrin-8X methylmutase (rxn04052_c0), EC 5.4.1.2, 5.4.99.60
   2 H+ + Cobalt-precorrin 8 <-> Cobyrinate  (cytosol)
   Genes: NT01CX_RS10540
   KEGG R05814

28. Nicotinate-nucleotide:dimethylbenzimidazole phospho-D-ribosyltransferase (rxn02897_c0), EC 2.4.2.21
   Nicotinate ribonucleotide + Dimethylbenzimidazole <-> H+ + Niacin + alpha-Ribazole 5'-phosphate  (cytosol)
   Genes: cobT
   KEGG R04148

29. alpha-ribazole 5-phosphate phosphatase (rxn03150_c0), EC 3.1.3.73
   H2O + alpha-Ribazole 5'-phosphate -> Phosphate + alpha-Ribazole  (cytosol)
   Genes: cobC
   KEGG R04594

30. S-Adenosyl-L-methionine:uroporphyrin-III C-methyltransferase (rxn02056_c0), EC 4.99.1.4
   2 H+ + Siroheme <-> Sirohydrochlorin + Fe2+  (cytosol)
   Genes: NT01CX_RS10495
   KEGG R02864

31. sirohydrochlorin cobalt-lyase (rxn04045_c0), EC 4.99.1.3
   Co2+ + Sirohydrochlorin <-> 2 H+ + Cobalt-precorrin 2  (cytosol)
   Genes: NT01CX_RS10495
   KEGG R05807

32. Precorrin 8X 11,12-methylmutase (rxn03512_c0), EC 5.4.1.2, 5.4.99.61
   3 H+ + Precorrin 8 <-> Hydrogenobyrinate  (cytosol)
   Genes: NT01CX_RS10540
   KEGG R05177

33. S-Adenosyl-L-methionine:uroporphyrin-III C-methyltransferase (rxn02774_c0), EC 1.3.1.76
   NAD + Precorrin 2 -> NADH + 2 H+ + Sirohydrochlorin  (cytosol)
   KEGG R03947